3,8-divinyl-chlorophyllide a biosynthesis II (anaerobic) in Stanieria cyanosphaera
Subsystem of Stanieria-Cyanosphaera (paromita98/RECONSTRUCTION-OF-GENOME-SCALE-METABOLIC-MODEL), a genome-scale metabolic model of Stanieria cyanosphaera. It holds 6 reactions and 7 genes.

1. Uroporphyrinogen-III carboxy-lyase, EC 4.1.1.37
   4 H+ + UroporphyrinogenIII → 4 CO2 + CoproporphyrinogenIII  (cytosol)
   Genes: NC_019748_1_2074116_2073103
   KEGG R03197; MetaNetX MNXR105140

2. coproporphyrinogen-III:S-adenosyl-L-methionine oxidoreductase(decarboxylating), EC 1.3.98.3
   2 S-Adenosyl-L-methionine + CoproporphyrinogenIII → 2 CO2 + 2 L-Methionine + ProtoporphyrinogenIX + 2 5'-Deoxyadenosine  (cytosol)
   KEGG R06895; MetaNetX MNXR96881

3. Magnesium-protoporphyrin IX chelatase, EC 6.6.1.1
   H2O + ATP + Protoporphyrin + Mg ⇌ Phosphate + 3 H+ + ADP + Mg-protoporphyrin IX  (cytosol)
   Genes: NC_019748_1_1336397_1335339 and NC_019748_1_3303412_3305427 and NC_019748_1_3939816_3943580
   KEGG R03877; MetaNetX MNXR101721

4. S-adenosyl-L-methionine:magnesium-protoporphyrin-IX O-methyltransferase, EC 2.1.1.11
   S-Adenosyl-L-methionine + Mg-protoporphyrin IX ⇌ S-Adenosyl-homocysteine + Mg-Protoporphyrin IX 13-monomethyl ester  (cytosol)
   Genes: NC_019748_1_1228685_1229356
   KEGG R04237; MetaNetX MNXR101728

5. Uroporphyrinogen I carboxy-lyase, EC 4.1.1.37
   4 H+ + UroporphyrinogenI → 4 CO2 + CoproporphyrinogenI  (cytosol)
   Genes: NC_019748_1_2074116_2073103
   KEGG R04972; MetaNetX MNXR105141

6. ATP-dependent ferredoxin:protochlorophyllide-a 7,8-oxidoreductase, EC 1.3.7.7
   2 H2O + 2 ATP + Protochlorophyllide + 2 Reducedferredoxin → 2 Phosphate + 2 ADP + Chlorophyllide + 2 Oxidizedferredoxin  (cytosol)
   Genes: NC_019748_1_3548611_3547088 and NC_019748_1_4254567_4255967

Genes: NC_019748_1_2074116_2073103, NC_019748_1_1336397_1335339, NC_019748_1_3303412_3305427, NC_019748_1_3939816_3943580, NC_019748_1_1228685_1229356, NC_019748_1_3548611_3547088, NC_019748_1_4254567_4255967